One subsystem of AGORA2 Escherichia coli p0305293 15, a genome-scale metabolic model of Escherichia coli p0305293 15, version 2.01: 23 reactions and 17 genes.

- 2 ATP + L-glutamine + Water + Bicarbonate -> 2 ADP + Carbamoyl phosphate + L-glutamate + 2 proton + hydrogenphosphate in the cytosol. Carbamoyl-Phosphate Synthase (Glutamine-Hydrolysing) (EC 6.3.5.5), encoded by 1116102.3.25_4.peg or 1116102.3.26_1.peg. Rhea 18636; KEGG R00575; MetaNetX MNXR96485.
- L-aspartate + Carbamoyl phosphate -> N-Carbamoyl-L-aspartate + proton + hydrogenphosphate in the cytosol. aspartate carbamoyltransferase (EC 2.1.3.2), encoded by 1116102.3.4673_5.peg. Rhea 20016; KEGG R01397; MetaNetX MNXR96080.
- (S)-dihydroorotate + Water <-> N-Carbamoyl-L-aspartate + proton in the cytosol. Dihydroorotase (EC 3.5.2.3), encoded by 1116102.3.1077_6.peg. Rhea 24299; KEGG R01993; MetaNetX MNXR97428.
- ATP + L-glutamine + Water + UTP -> ADP + CTP + L-glutamate + 2 proton + hydrogenphosphate in the cytosol. CTP Synthase (Glutamine) (EC 6.3.4.2), encoded by 1116102.3.2962_19.peg. Rhea 26429; KEGG R00573; MetaNetX MNXR96945.
- (S)-dihydroorotate + Ubiquinone-8 -> Orotate + Ubiquinol-8 in the cytosol. dihydoorotic acid dehydrogenase (quinone8) (EC 1.3.5.2), encoded by 1116102.3.956_12.peg. MetaNetX MNXR68704.
- Orotate + 5-Phospho-alpha-D-ribose 1-diphosphate -> Orotidine 5-phosphate + Diphosphate in the cytosol. Orotidine-5-phosphate pyrophosphate phosphoribosyltransferase (EC 2.4.2.10), encoded by 1116102.3.3975_13.peg. MetaNetX MNXR69599.
- proton + Orotidine 5-phosphate -> Carbon dioxide + UMP in the cytosol. Orotidine-5-Phosphate Decarboxylase (EC 4.1.1.23), encoded by 1116102.3.1401_14.peg. Rhea 11599; KEGG R00965; MetaNetX MNXR102190.
- (S)-dihydroorotate + Menaquinone 8 -> Menaquinol 8 + Orotate in the cytosol. dihydroorotic acid (menaquinone-8) (EC 1.3.5.2), encoded by 1116102.3.956_12.peg. MetaNetX MNXR26702.
- ATP + Uridine -> ADP + proton + UMP in the cytosol. Uridine Kinase (ATP:Uridine) (EC 2.7.1.213, 2.7.1.48), encoded by ECP030529315_RS11115. KEGG R00964; MetaNetX MNXR105162.
- Cytidine + dCTP -> CMP + dCDP + proton in the cytosol. cytidine kinase (dCTP:Cytidine) (EC 2.7.1.48), encoded by ECP030529315_RS11115. MetaNetX MNXR73903.
- Cytidine + dUTP -> CMP + dUDP + proton in the cytosol. cytidine kinase (dUTP:Cytidine) (EC 2.7.1.48), encoded by ECP030529315_RS11115. MetaNetX MNXR73904.
- Cytidine + dATP -> CMP + dADP + proton in the cytosol. cytidine kinase (dATP:Cytidine) (EC 2.7.1.48), encoded by ECP030529315_RS11115. MetaNetX MNXR59265.
- Cytidine + dGTP -> CMP + dGDP + proton in the cytosol. cytidine kinase (dGTP:Cytidine) (EC 2.7.1.48), encoded by ECP030529315_RS11115. MetaNetX MNXR73843.
- Cytidine + dTTP -> CMP + dTDP + proton in the cytosol. cytidine kinase (dTTP:Cytidine) (EC 2.7.1.48), encoded by ECP030529315_RS11115. MetaNetX MNXR73844.
- GTP + Uridine -> GDP + proton + UMP in the cytosol. uridine kinase (GTP:Uridine) (EC 2.7.1.48), encoded by ECP030529315_RS11115. KEGG R00968; MetaNetX MNXR105163.
- ITP(3-) + Uridine -> proton + IDP(3-) + UMP in the cytosol. uridine kinase (ITP:Uridine) (EC 2.7.1.48), encoded by ECP030529315_RS11115. KEGG R00970; MetaNetX MNXR105164.
- Uridine + UTP -> proton + UDP + UMP in the cytosol. uridine kinase (UTP:Uridine) (EC 2.7.1.48), encoded by ECP030529315_RS11115. MetaNetX MNXR73712.
- dCTP + Uridine -> dCDP + proton + UMP in the cytosol. uridine kinase (dCTP:Uridine) (EC 2.7.1.48), encoded by ECP030529315_RS11115. MetaNetX MNXR73895.
- dUTP + Uridine -> dUDP + proton + UMP in the cytosol. uridine kinase (dUTP:Uridine) (EC 2.7.1.48), encoded by ECP030529315_RS11115. MetaNetX MNXR73896.
- dATP + Uridine -> dADP + proton + UMP in the cytosol. uridine kinase (dATP:Uridine) (EC 2.7.1.48), encoded by ECP030529315_RS11115. MetaNetX MNXR59266.
- dGTP + Uridine -> dGDP + proton + UMP in the cytosol. uridine kinase (dGTP:Uridine) (EC 2.7.1.48), encoded by ECP030529315_RS11115. MetaNetX MNXR73814.
- dTTP + Uridine -> dTDP + proton + UMP in the cytosol. uridine kinase (dTTP:Uridine) (EC 2.7.1.48), encoded by ECP030529315_RS11115. MetaNetX MNXR73845.
- alpha-D-Ribose 5-phosphate + uracil <-> Water + Pseudouridine 5-phosphate in the cytosol. yUMP synthetase (EC 4.2.1.70), encoded by (ECP030529315_RS12365 and ECP030529315_RS17700) or (ECP030529315_RS00265 and ECP030529315_RS11730 and ECP030529315_RS13965 and ECP030529315_RS06865 and ECP030529315_RS05485 and ECP030529315_RS06180). MetaNetX MNXR70083.

Subsystem: Pyrimidine synthesis